AGORA2 Escherichia coli Xuzhou21: Tyrosine metabolism
Organism: Escherichia coli Xuzhou21
5 reactions and 6 genes.

1. Arogenate dehydrogenase (NAD+), EC 1.3.1.43
   L-Arogenate + NAD+ <-> CO2 + NADH + L-tyrosine  (cytosol)
   Genes: 741093.3.3460_10_23.peg

2. 2-iminoacetate synthase
   S-Adenosyl-L-methionine + NADPH + L-tyrosine <-> 5-Deoxyadenosine + H+ + Iminoglycine + L-methionine + NADP+ + p-Cresol  (cytosol)
   Genes: 741093.3.4988.peg

3. Tyrosine Transaminase, EC 2.6.1.1, 2.6.1.5, 2.6.1.57, 2.6.1.9
   2-Oxoglutarate + L-tyrosine <-> 3-(4-hydroxyphenyl)pyruvate + L-glutamate  (cytosol)
   Genes: 741093.3.1038_16_21.peg or 741093.3.1038_16_21.peg or 741093.3.2797_20.peg or 741093.3.5059_16.peg

4. prephenate dehydrogenase, EC 1.3.1.12
   NAD+ + Prephenate -> 3-(4-hydroxyphenyl)pyruvate + CO2 + NADH  (cytosol)
   Genes: 741093.3.3460_10_23.peg

5. PrephenateNADP+ oxidoreductase(decarboxylating), EC 1.3.1.13
   NADP+ + Prephenate -> 3-(4-hydroxyphenyl)pyruvate + CO2 + NADPH  (cytosol)
   Genes: CDCO157_RS17485